One subsystem of Path2Models BMID000000140372, a genome-scale metabolic model of Cryptococcus neoformans var. neoformans serotype D (strain JEC21 / ATCC MYA-565): 14 reactions and 22 genes.
The model assigns no subsystems; reactions are grouped by the KEGG pathway of their KEGG reaction, so a group may be only a fragment of its pathway. Arrows are two-way because the pipeline did not curate directions.

- H2O + 5,6-dihydrouracil ⇌ H(+) + N-carbamoyl-beta-alaninate in the intracellular. 5,6-Dihydrouracil amidohydrolase (EC 3.5.2.2), encoded by CNF01380. KEGG R02269.
- H2O + 4-ammoniobutanal + NAD(+) ⇌ 2 H(+) + NADH(2-) + 4-aminobutanoate in the intracellular. 4-aminobutanal:NAD+ 1-oxidoreductase (EC 1.2.1.-, 1.2.1.19, 1.2.1.3), encoded by CNA07130 or CND02060 or CNF03900 or CNL05070 or CNM00220 or CNM00290. KEGG R02549.
- CoA + 3-oxopropanoate + NAD(+) ⇌ NADH(2-) + CO(2) + acetyl-CoA(4-) in the intracellular. 3-Oxopropanoate:NAD+ oxidoreductase (decarboxylating, CoA-acetylating) (EC 1.2.1.-, 1.2.1.18, 1.2.1.27), encoded by CND02030 or CNI01990. KEGG R00705.
- CO(2) + acetyl-CoA(4-) + NADPH ⇌ CoA + 3-oxopropanoate + NADP(+) in the intracellular. 3-Oxopropanoate:NADP+ oxidoreductase (decarboxylating, CoA-acetylating) (EC 1.2.1.-, 1.2.1.18), encoded by CND02030 or CNI01990. KEGG R00706.
- 3-oxopropanoate + L-glutamate ⇌ beta-alanine zwitterion + 2-oxoglutarate in the intracellular. beta-alanine:2-oxoglutarate aminotransferase (EC 2.6.1.19, 2.6.1.55), encoded by CNC04690 or CND02040 or CNE01830 or CNI00880. KEGG R00908.
- H(+) + diphosphate(3-) + AMP + (R)-pantothenate ⇌ beta-alanine zwitterion + ATP + (R)-pantoate in the intracellular. (R)-Pantoate:beta-alanine ligase (AMP-forming) (EC 6.3.2.1), encoded by CND05630. KEGG R02473.
- H(+) + L-aspartate(1-) ⇌ CO(2) + beta-alanine zwitterion in the intracellular. L-aspartate 1-carboxy-lyase (beta-alanine-forming) (EC 4.1.1.11, 4.1.1.15), encoded by CNH03700 or CNL03700. KEGG R00489.
- H2O + 3-ammoniopropanal + NAD(+) ⇌ 2 H(+) + NADH(2-) + beta-alanine zwitterion in the intracellular. 3-aminopropanal:NAD+ oxidoreductase (EC 1.2.1.-, 1.2.1.19, 1.2.1.3, 1.2.1.5, 1.2.1.8), encoded by CNA07130 or CND02060 or CNF03900 or CNL05070 or CNM00220 or CNM00290. KEGG R00904.
- 3-oxopropanoate + L-alanine zwitterion ⇌ beta-alanine zwitterion + pyruvate in the intracellular. L-Alanine:3-oxopropanoate aminotransferase (EC 2.6.1.18), encoded by CNC04690 or CND02040 or CNE01830 or CNI00880. KEGG R00907.
- H(+) + 5'-S-methyl-5'-thioadenosine + spermine(4+) ⇌ spermidine(3+) + S-adenosylmethioninaminium in the intracellular. S-adenosylmethioninamine:spermidine 3-aminopropyltransferase (EC 2.5.1.16, 2.5.1.22), encoded by CNG01150. KEGG R02869.
- H(+) + propionyl-CoA(4-) + FAD ⇌ H(+) + FADH2 + acryloyl-CoA(4-) in the intracellular. Propanoyl-CoA:(acceptor) 2,3-oxidoreductase (EC 1.3.8.7, 1.3.99.3), encoded by CNJ01190 or CNK00550. KEGG R00924.
- H2O + acryloyl-CoA(4-) ⇌ 3-hydroxypropanoyl-CoA(4-) in the intracellular. 3-Hydroxypropionyl-CoA hydro-lyase (EC 4.2.1.116, 4.2.1.17), encoded by CNI00240. KEGG R03045.
- H(+) + CoA + 3-hydroxypropanoate ⇌ 3-hydroxypropanoyl-CoA(4-) + H2O in the intracellular. R03158 (EC 3.1.2.4), encoded by CNA02940. KEGG R03158.
- H2O + propane-1,3-diamine + dioxygen ⇌ NH4(+) + hydrogen peroxide + 3-ammoniopropanal in the intracellular. primary-amine oxidase (EC 1.4.3.21, 1.4.3.22, 1.4.3.6), encoded by CNG01110. KEGG R03139.

Genes: CNF01380, CNA07130, CND02060, CNF03900, CNL05070, CNM00220, CNM00290, CNG01150, CNJ01190, CNK00550, CNI00240, CNA02940, CND02030, CNI01990, CNC04690, CND02040, CNE01830, CNI00880, CND05630, CNH03700, CNL03700, CNG01110

Subsystem: beta-Alanine metabolism